626937.26 (emmamglass/ProbioticsAndWomensHealth): Histidine metabolism
Organism: Christensenella minuta
11 reactions and 17 genes.
The model file names no subsystems; reactions are grouped by the subsystem or pathway that their identifiers have in BiGG, VMH, KEGG or MetaCyc, so a group may be only a fragment of its pathway.
Gene identifiers with a prefix, such as cmiu:B1H56_02515, appear to be sequence matches in KEGG and can belong to other species.

- Imidazole acetaldehyde + H2O + NAD ⇌ 4-Imidazoleacetate + NADH + 2 H+ in the cytosol. Imidazole acetaldehyde:NAD+ oxidoreductase (EC 1.2.1.3), encoded by cmiu:B1H56_02515 or cmiu:B1H56_02180.
- ATP + PRPP → PPi + H+ + Phosphoribosyl-ATP in the cytosol. Phosphoribosyladenosine Triphosphate:Pyrophosphate Phosphoribosyltransferase (EC 2.4.2.17), encoded by cmiu:B1H56_04165 or cmiu:B1H56_04160.
- Phosphoribosyl-ATP + H2O → Phosphoribosyl-AMP + PPi + 2 H+ in the cytosol. Phosphoribosyl-Atp Pyrophosphatase (EC 3.6.1.31), encoded by vff:VITFI_CDS0187 or cmiu:B1H56_04130.
- H2O + Phosphoribosyl-AMP ⇌ phosphoribosylformiminoaicar-phosphate in the cytosol. 1-(5-phospho-D-ribosyl)-AMP 1,6-hydrolase (EC 3.5.4.19), encoded by vff:VITFI_CDS0187 or cmiu:B1H56_04130.
- phosphoribosylformiminoaicar-phosphate ⇌ phosphoribulosylformimino-AICAR-phosphate in the cytosol. 1-(5-Phosphoribosyl)-5-[(5-Phosphoribosylamino)Methylideneamino]Imidazole-4-Carboxamide Ketol-Isomerase (EC 5.3.1.16), encoded by cmiu:B1H56_04140.
- phosphoribulosylformimino-AICAR-phosphate + L-Glutamine → AICAR + L-Glutamate + H+ + D-erythro-imidazol-glycerol-phosphate in the cytosol. GLUTAMIDOTRANS-RXN (EC 2.4.2.-, 4.1.3.-, 4.3.2.10), encoded by cmiu:B1H56_04135 or cmiu:B1H56_04145.
- L-Glutamate + imidazole acetol-phosphate ⇌ 2-Oxoglutarate + L-histidinol-phosphate in the cytosol. 5-Amino-2-oxopentanoate:2-oxoglutarate aminotransferase (EC 2.6.1.9), encoded by cmiu:B1H56_08455.
- L-histidinol-phosphate + H2O → L-Histidinol + Phosphate in the cytosol. HISTIDPHOS-RXN (EC 3.1.3.15), encoded by crx:CRECT_1514 or dra:DR_0470 or pow:IJ21_01740 or cmiu:B1H56_10545 or cpf:CPF_0801.
- NAD + L-Histidinol ⇌ NADH + H+ + L-Histidinal in the cytosol. Histidinol dehydrogenase (EC 1.1.1.23), encoded by cmiu:B1H56_04155.
- L-Histidinal + H2O + NAD ⇌ L-Histidine + NADH + 2 H+ in the cytosol. Histidinal dehydrogenase (EC 1.1.1.23), encoded by cmiu:B1H56_04155.
- D-erythro-imidazol-glycerol-phosphate → imidazole acetol-phosphate + H2O in the cytosol. D-erythro-1-(Imidazol-4-yl)glycerol 3-phosphate hydro-lyase (EC 4.2.1.19), encoded by cmiu:B1H56_04150.